EMBL GEMs Peptoniphilus grossensis 35 6 1: Alanine and Aspartate Metabolism
Organism: Peptoniphilus grossensis 35 6 1
4 reactions and 8 genes.
The model file names no subsystems; reactions are grouped by the subsystem or pathway that their identifiers have in BiGG, VMH, KEGG or MetaCyc, so a group may be only a fragment of its pathway.

- L-Alanine <-> D-Alanine in the cytosol. Alanine racemase (EC 5.1.1.1), encoded by WP_075658886.1.
- 2-Oxoglutarate + L-Alanine <-> L-Glutamate + Pyruvate in the cytosol. L-alanine transaminase (EC 2.6.1.2), encoded by WP_075660222.1 or WP_075660383.1.
- 2-Oxoglutarate + L-Aspartate <-> L-Glutamate + Oxaloacetate in the cytosol. Aspartate transaminase (EC 2.6.1.1), encoded by WP_075659550.1 or WP_075659620.1 or WP_075659704.1 or WP_075660007.1 or WP_075660222.1 or WP_075660383.1.
- L-Aspartate + ATP + Ammonium -> AMP + L-Asparagine + H+ + Diphosphate in the cytosol. Asparagine synthetase (EC 6.3.1.1), encoded by WP_075659171.1.

Genes: WP_075658886.1, WP_075660222.1, WP_075660383.1, WP_075659171.1, WP_075659550.1, WP_075659620.1, WP_075659704.1, WP_075660007.1